One subsystem of Pseudomonas_aeruginosa_F9670_SEED_model (liaochen1988/Source_code_for_Pseudomonas_Metabolomics_Paper), a genome-scale metabolic model of Pseudomonas aeruginosa: 15 reactions and 21 genes.
The model file names no subsystems; reactions are grouped by the subsystem or pathway that their identifiers have in BiGG, VMH, KEGG or MetaCyc, so a group may be only a fragment of its pathway.

1. (S)-lactaldehyde:NAD+ oxidoreductase, EC 1.2.1.-, 1.2.1.21, 1.2.1.22
   H2O + NAD + L-Lactaldehyde <=> NADH + 2 H+ + L-Lactate  (cytosol_0)
   Genes: fig|287.6615.peg.4439

2. (S)-Lactate:ferricytochrome-c 2-oxidoreductase, EC 1.1.2.3
   2 Cytochrome c3+ + L-Lactate <=> Pyruvate + 2 H+ + 2 Cytochrome c2+  (cytosol_0)
   Genes: fig|287.6615.peg.5626 or fig|287.6615.peg.2862

3. Lactate ferricytochrome c 2 oxidoreductase, EC 1.1.2.4
   2 Cytochrome c3+ + D-Lactate <=> Pyruvate + 2 H+ + 2 Cytochrome c2+  (cytosol_0)
   Genes: fig|287.6615.peg.4538 or fig|287.6615.peg.2550

4. Pyruvaldehyde:NAD+ oxidoreductase, EC 1.2.1.22, 1.2.1.23, 1.2.1.3
   H2O + NAD + 2-Oxopropanal <=> NADH + Pyruvate + 2 H+  (cytosol_0)
   Genes: fig|287.6615.peg.4189 or fig|287.6615.peg.3121

5. ATP:pyruvate,water phosphotransferase, EC 2.7.9.2
   H2O + ATP + Pyruvate => Phosphate + AMP + Phosphoenolpyruvate + 3 H+  (cytosol_0)
   Genes: fig|287.6615.peg.3645

6. phosphate oxaloacetate carboxy lyase adding phosphatephosphoenolpyruvate forming, EC 4.1.1.31
   Phosphate + Oxaloacetate + H+ <=> H2O + CO2 + Phosphoenolpyruvate  (cytosol_0)
   Genes: fig|287.6615.peg.1342 or fig|287.6615.peg.1341

7. Lactate NAD oxidoreductase, EC 1.1.1.28
   NAD + D-Lactate <=> NADH + Pyruvate + H+  (cytosol_0)
   Genes: (fig|287.6615.peg.4538 or fig|287.6615.peg.2550) or (fig|287.6615.peg.2550 or fig|287.6615.peg.4538)

8. Lactaldehyde NAD 2 oxidoreductase, EC 1.2.1.23
   H2O + NAD + D-Lactaldehyde <=> NADH + 2 H+ + D-Lactate  (cytosol_0)
   Genes: fig|287.6615.peg.4189 or fig|287.6615.peg.3121

9. diphosphate acetate phosphotransferase, EC 2.7.2.12
   PPi + Acetate <=> Phosphate + Acetylphosphate  (cytosol_0)
   Genes: fig|287.6615.peg.6082

10. S Lactoylglutathione hydrolase, EC 3.1.2.6
   H2O + (R)-S-Lactoylglutathione => GSH + H+ + D-Lactate  (cytosol_0)
   Genes: fig|287.6615.peg.3596

11. S Lactoylglutathione methylglyoxal lyase isomerizing, EC 4.4.1.5
   (R)-S-Lactoylglutathione <=> GSH + 2-Oxopropanal  (cytosol_0)
   Genes: fig|287.6615.peg.1511 or fig|287.6615.peg.4868 or fig|287.6615.peg.6009

12. acetyl CoA glyoxylate C acetyltransferase thioester hydrolysing carboxymethyl forming, EC 2.3.3.9, 4.1.3.2
   H2O + Acetyl-CoA + Glyoxalate => CoA + H+ + L-Malate  (cytosol_0)
   Genes: fig|287.6615.peg.533

13. (S)-Malate:(acceptor) oxidoreductase, EC 1.1.5.4
   FAD + H+ + L-Malate <=> Oxaloacetate + FADH2  (cytosol_0)
   Genes: fig|287.6615.peg.1568 or fig|287.6615.peg.5463 or fig|287.6615.peg.1567

14. S malate NAD oxidoreductase decarboxylating, EC 1.1.1.38, 1.1.1.39
   NAD + L-Malate => NADH + CO2 + Pyruvate  (cytosol_0)
   Genes: fig|287.6615.peg.1545

15. (S)-Malate:NADP+ oxidoreductase(oxaloacetate-decarboxylating), EC 1.1.1.40
   NADP + L-Malate => NADPH + CO2 + Pyruvate  (cytosol_0)
   Genes: fig|287.6615.peg.5944

Subsystem: Pyruvate metabolism